Nicotinate and nicotinamide metabolism in Coriobacterium glomerans PW2
Subsystem of KBase model GCF_000195315.1, a genome-scale metabolic model of Coriobacterium glomerans PW2. It holds 11 reactions and 7 genes.
The model file names no subsystems; reactions are grouped by the subsystem or pathway that their identifiers have in BiGG, VMH, KEGG or MetaCyc, so a group may be only a fragment of its pathway.

1. N-Ribosylnicotinamide:orthophosphate ribosyltransferase, EC 2.4.2.1
   Phosphate + N-Ribosylnicotinamide <-> H+ + Nicotinamide + Ribose 1-phosphate  (cytosol)
   Genes: CORGL_RS05235 and CORGL_RS02670
   KEGG R02294

2. Nicotinamide amidohydrolase, EC 3.5.1.19, 3.5.1.4
   H2O + Nicotinamide -> NH3 + Niacin  (cytosol)
   Genes: CORGL_RS01915
   KEGG R01268

3. Nicotinate D-ribonucleoside:orthophosphate ribosyltransferase, EC 2.4.2.1
   Phosphate + Nicotinate D-ribonucleoside <-> H+ + Niacin + Ribose 1-phosphate  (cytosol)
   Genes: CORGL_RS05235 and CORGL_RS02670
   KEGG R02295

4. Nicotinate D-ribonucleotide:diphosphate phosphoribosyltransferase, EC 2.4.2.11
   PPi + Nicotinate ribonucleotide <-> PRPP + Niacin  (cytosol)
   Genes: CORGL_RS03425
   KEGG R01724

5. Nicotinate-nucleotide:pyrophosphate phosphoribosyltransferase (carboxylating), EC 2.4.2.19
   H+ + PRPP + Quinolinate -> CO2 + PPi + Nicotinate ribonucleotide  (cytosol)
   KEGG R03348

6. ATP:nicotinamide-nucleotide adenylyltransferase, EC 2.7.7.1, 2.7.7.18
   ATP + Nicotinate ribonucleotide <-> PPi + Deamido-NAD  (cytosol)
   Genes: CORGL_RS04400
   KEGG R03005

7. Deamido-NAD+:L-glutamine amido-ligase (AMP-forming), EC 6.3.5.1
   H2O + ATP + L-Glutamine + Deamido-NAD -> NAD + PPi + AMP + L-Glutamate + 2 H+  (cytosol)
   Genes: CORGL_RS03675
   KEGG R00257

8. deamido-NAD+:ammonia ligase (AMP-forming), EC 6.3.1.5, 6.3.5.1
   ATP + NH3 + Deamido-NAD -> NAD + PPi + AMP + 2 H+  (cytosol)
   Genes: CORGL_RS03675
   KEGG R00189

9. ATP:NAD+ 2'-phosphotransferase, EC 2.7.1.23
   ATP + NAD <-> NADP + ADP + H+  (cytosol)
   Genes: CORGL_RS05060
   KEGG R00104

10. L-aspartate:oxygen oxidoreductase, EC 1.4.3.16
   O2 + L-Aspartate -> H2O2 + H+ + Iminoaspartate  (cytosol)
   KEGG R00481

11. glycerone phosphate:iminosuccinate alkyltransferase (cyclizing), EC 2.5.1.72
   Glycerone-phosphate + Iminoaspartate -> 2 H2O + Phosphate + Quinolinate  (cytosol)
   KEGG R04292

Genes: CORGL_RS03675, CORGL_RS01915, CORGL_RS04400, CORGL_RS05235, CORGL_RS02670, CORGL_RS03425, CORGL_RS05060